One subsystem of Oxford Tomato Core Model (taritkonuntakiet/dphil-fba-models), a genome-scale metabolic model of an organism or community that the file does not name: 17 reactions.

reaction | equation | compartment | EC | gene rule | PMID
FUMHYDR-RXN:Fumarate hydratase | H2O + Fumarate ⇌ L-Malate | cytoplasm | 4.2.1.2 | - | -
MALATE-DEH-RXN:Malate dehydrogenase | L-Malate + NAD ⇌ NADH + OXALACETIC_ACID + H+ | cytoplasm | 1.1.1.37 | - | -
ACONITATEDEHYDR-RXN:Aconitate hydratase | Citrate ⇌ CIS-ACONITATE + H2O | cytoplasm | 4.2.1.3 | - | -
ACONITATEHYDR-RXN:NIL | CIS-ACONITATE + H2O ⇌ THREO-DS-ISO-CITRATE | cytoplasm | 4.2.1.3 | - | -
MALATE-DEH-RXN:Malate dehydrogenase | L-Malate + NAD ⇌ H+ + OXALACETIC_ACID + NADH | plastid | 1.1.1.37 | - | -
MALATE-DEH-RXN:Malate dehydrogenase | L-Malate + NAD ⇌ H+ + NADH + OXALACETIC_ACID | peroxisome | 1.1.1.37 | - | -
CITSYN-RXN:Citrate (si)-synthase | OXALACETIC_ACID + H2O + ACETYL-COA → Citrate + CO-A + H+ | peroxisome | 2.3.3.1 | - | -
FUMHYDR-RXN:Fumarate hydratase | H2O + Fumarate ⇌ L-Malate | mitochondrion | 4.2.1.2 | - | -
MALATE-DEH-RXN:Malate dehydrogenase | L-Malate + NAD ⇌ NADH + OXALACETIC_ACID + H+ | mitochondrion | 1.1.1.37 | - | -
CITSYN-RXN:Citrate (si)-synthase | H2O + OXALACETIC_ACID + ACETYL-COA → CO-A + Citrate + H+ | mitochondrion | 2.3.3.1 | - | -
ACONITATEDEHYDR-RXN:Aconitate hydratase | Citrate ⇌ H2O + CIS-ACONITATE | mitochondrion | 4.2.1.3 | - | -
ACONITATEHYDR-RXN:NIL | H2O + CIS-ACONITATE ⇌ THREO-DS-ISO-CITRATE | mitochondrion | 4.2.1.3 | - | -
ISOCITRATE-DEHYDROGENASE-NAD+-RXN:Isocitrate dehydrogenase (NAD+) | NAD + THREO-DS-ISO-CITRATE → 2-KETOGLUTARATE + CARBON-DIOXIDE + NADH | mitochondrion | 1.1.1.41 | - | -
2OXOGLUTARATEDEH-RXN:NIL | CO-A + 2-KETOGLUTARATE + NAD → SUC-COA + NADH + CARBON-DIOXIDE | mitochondrion | - | - | -
SUCCCOASYN-RXN:Succinate--CoA ligase (ADP-forming) | 0.2 aADP + Pi + SUC-COA + 0.8 ADP → 0.1 H+ + Succinate + 0.9 ATP + CO-A + 0.1 aATP | mitochondrion | 6.2.1.5 | - | -
SUCCINATE-DEHYDROGENASE-UBIQUINONE-RXN:Succinate dehydrogenase (ubiquinone) | UBIQUINONE [mitochondrion innermembrane interacting with cristal space] + Succinate [mitochondrion] → Fumarate [mitochondrion] + UBIQUINOL [mitochondrion innermembrane interacting with cristal space] | several | 1.3.5.1 | - | -
SUCCINATE-DEHYDROGENASE-UBIQUINONE-RXN:Succinate dehydrogenase (ubiquinone) | Succinate [mitochondrion] + UBIQUINONE [mitochondrion innermembrane interacting with inter membrane space] → UBIQUINOL [mitochondrion innermembrane interacting with inter membrane space] + Fumarate [mitochondrion] | several | 1.3.5.1 | - | -

Subsystem: TCAcyclevariationIII(eukaryotic)